biotin biosynthesis I in an organism or community that the file does not name
Subsystem of 0_base (AuReMe/MeneVal), a genome-scale metabolic model of an organism or community that the file does not name. It holds 14 reactions and 13 genes.
The model file names no subsystems; reactions are grouped by the subsystem or pathway that their identifiers have in BiGG, VMH, KEGG or MetaCyc, so a group may be only a fragment of its pathway.

1. BioC
   a malonyl-[acp] + S-adenosyl-L-methionine => S-adenosyl-L-homocysteine + a malonyl-[acp] methyl ester  (cytosol)
   Genes: c0857

2. 3-oxo-glutaryl-[acp] methyl ester synthase
   a malonyl-[acp] methyl ester + a malonyl-[acp] + H+ => a 3-oxoglutaryl-[acp] methyl ester + CO2 + a soluble [acyl-carrier protein]  (cytosol)
   Genes: (c1365) or (c1360) or (c2869)

3. RXN-11477
   a (3R)-3-hydroxyglutaryl-[acp] methyl ester => H2O + a (2E)-enoylglutaryl-[acp] methyl ester  (cytosol)
   Genes: c1090

4. RXN-11478
   a (2E)-enoylglutaryl-[acp] methyl ester + NADH + H+ => a glutaryl-[acp] methyl ester + NAD+  (cytosol)
   Genes: c1759

5. RXN-11479
   a malonyl-[acp] + a glutaryl-[acp] methyl ester + H+ => a 3-oxopimeloyl-[acp] methyl ester + CO2 + a soluble [acyl-carrier protein]  (cytosol)
   Genes: (c1365) or (c1360) or (c2869)

6. RXN-11481
   a (3R)-3-hydroxypimeloyl-[acp] methyl ester => H2O + a (2E)-enoylpimeloyl-[acp] methyl ester  (cytosol)
   Genes: c1090

7. RXN-11482
   a (2E)-enoylpimeloyl-[acp] methyl ester + NADH + H+ => NAD+ + a pimeloyl-[acp] methyl ester  (cytosol)
   Genes: c1759

8. BioH protein
   H2O + a pimeloyl-[acp] methyl ester => methanol + a pimeloyl-[acp] + H+  (cytosol)
   Genes: c4189

9. 8-amino-7-oxononanoate synthase
   a pimeloyl-[acp] + L-alanine + H+ => a soluble [acyl-carrier protein] + CO2 + (8S)-8-amino-7-oxononanoate  (cytosol)
   Genes: (c3715) or (c0856)

10. Adenosylmethionine-8-amino-7-oxononanoate aminotransferase
   (8S)-8-amino-7-oxononanoate + S-adenosyl-L-methionine <=> (7R,8S)-diaminononanoate + S-adenosyl-4-methylsulfanyl-2-oxobutanoate  (cytosol)
   Genes: c0853

11. Putative dethiobiotin synthetase
   (7R,8S)-diaminononanoate + CO2 + ATP => phosphate + dethiobiotin + ADP + 3 H+  (cytosol)
   Genes: (c1984) or (c0858)

12. Biotin synthase
   dethiobiotin + a sulfurated + 2 S-adenosyl-L-methionine + 2 a reduced [2Fe-2S] ferredoxin => biotin + an unsulfurated + 2 5'-deoxyadenosine + 2 L-methionine + 2 an oxidized [2Fe-2S] ferredoxin  (cytosol)
   Genes: c0855

13. Biotin synthase
   S-adenosyl-L-methionine + dethiobiotin + a sulfurated + 2 a reduced [2Fe-2S] ferredoxin + H+ => 4,5-secobiotin + 5'-deoxyadenosine + an unsulfurated + 2 an oxidized [2Fe-2S] ferredoxin + L-methionine  (cytosol)
   Genes: c0855

14. Biotin synthase
   4,5-secobiotin + S-adenosyl-L-methionine => 5'-deoxyadenosine + L-methionine + biotin + H+  (cytosol)
   Genes: c0855

Genes: c0855, c0853, c1984, c0858, c1365, c1360, c2869, c0857, c1090, c1759, c4189, c3715, c0856